Lactobacillus salivarius strain L28 (Tjmoutinho/Lactobacillus): Exchange and demand reactions
Organism: Ligilactobacillus salivarius
85 reactions.

Boundary reactions, extracellular, both ways: H+; L-methionine R-oxide; Pb; Glycine; L-alanylglycine; ala-L-Thr-L; ala-L-glu-L; Salicin; Cd2+; GLUM; D-Fructose; H2O; L-Glutamate; Na+; Cu2+; Glycerol-3-phosphate; D-Mannitol; Cys-Gly; NH3; Maltose; Glycerol; Gly-Met; Phosphate; L-Methionine; Zn2+; ala-L-asp-L; Sucrose; Dulcose; Gly-Phe; D-Serine; L-Serine; D-Methionine; N-Acetyl-D-glucosamine; Gly-Cys; Ursin; XAN; Gly-Gln; Riboflavin; Sorbitol; D-Alanine; Mg; L-Malate; D-Mannose; L-Lysine; Gly-Tyr; fe3; Mn2+; Co2+; L-Methionine S-oxide; Cl-; 2-Oxoglutarate; Hg2+; Ala-Leu; gly-asp-L; D-Glucose; TRHL; HYXN; gly-pro-L; Gly-Leu; BIOT; O2; gly-glu-L; Ala-Gln; Uracil; met-L-ala-L; gly-asn-L; K+; Ala-His; CELB; CO2; L-Tryptophan; L-Isoleucine; Lanosterol; Menaquinone 7; Nicotinamide ribonucleotide; Spermidine; Sulfate; ocdca; Folate; Thiamin; PAN; Heme; L-Valine; Ca2+.
Boundary reactions, cytosol, both ways: Biomass.